Pathway: Biosynthesis of amino acids - Actinobacillus lignieresii
KEGG pathway alig01230
Organism: Actinobacillus lignieresii (Prokaryotes > Bacteria > other Gammaproteobacteria > Actinobacillus)
Genes are placed on KEGG's reference pathway by orthology. The organism may not use every step.
Class: Pathway map

This map presents a modular architecture of the biosynthesis pathways of twenty amino acids, which may be viewed as consisting of the core part and its extensions. The core part is the KEGG module for conversion of three-carbon compounds from glyceraldehyde-3P to pyruvate, together with the pathways around serine and glycine. This KEGG module is the most conserved one in the KEGG MODULE database and is found in almost all the completely sequenced genomes. The extensions are the pathways containing the reaction modules RM001, RM033, RM032, and RM002 for biosynthesis of branched-chain amino acids (left) and basic amino acids (bottom), and the pathways for biosynthesis of histidine and aromatic amino acids (top right). It is interesting to note that the so-called essential amino acids that cannot be synthesized in human and other organisms generally appear in these extensions. Furthermore, the bottom extension of basic amino acids appears to be most divergent containing multiple pathways for lysine biosynthesis and multiple gene sets for arginine biosynthesis.

Valine/isoleucine biosynthesis, pyruvate => valine / 2-oxobutanoate => isoleucine (module M00019, complete in this genome)
1. Pyruvate => (S)-2-Acetolactate. (S)-2-Acetolactate + CO2 <=> 2 Pyruvate (R00226, EC 2.2.1.6). Catalysed by acetolactate synthase I/II/III large subunit: ilvG (NCTC10568_00117), ilvI (NCTC10568_00707); acetolactate synthase I/III small subunit: ilvH (NCTC10568_00706); acetolactate synthase II small subunit: ilvM (NCTC10568_00116).
2. (S)-2-Acetolactate <=> 3-Hydroxy-3-methyl-2-oxobutanoic acid (R05071, EC 1.1.1.86). Catalysed by ketol-acid reductoisomerase: ilvC (NCTC10568_02250).
3. 3-Hydroxy-3-methyl-2-oxobutanoic acid => (R)-2,3-Dihydroxy-3-methylbutanoate. (R)-2,3-Dihydroxy-3-methylbutanoate + NADP+ <=> 3-Hydroxy-3-methyl-2-oxobutanoic acid + NADPH + H+ (R04440, EC 1.1.1.86). Catalysed by ketol-acid reductoisomerase: ilvC.
  Alternative to steps 2-3: (S)-2-Acetolactate => (R)-2,3-Dihydroxy-3-methylbutanoate. (R)-2,3-Dihydroxy-3-methylbutanoate + NADP+ <=> (S)-2-Acetolactate + NADPH + H+ (R04439, EC 1.1.1.86). Catalysed by ketol-acid reductoisomerase: ilvC.
4. (R)-2,3-Dihydroxy-3-methylbutanoate => 3-Methyl-2-oxobutanoic acid. (R)-2,3-Dihydroxy-3-methylbutanoate <=> 3-Methyl-2-oxobutanoic acid + H2O (R04441, EC 4.2.1.9). Catalysed by dihydroxy-acid dehydratase: ilvD (NCTC10568_00115).
5. 3-Methyl-2-oxobutanoic acid <=> L-Valine. L-Valine + 2-Oxoglutarate <=> 3-Methyl-2-oxobutanoic acid + L-Glutamate (R01214, EC 2.6.1.42). Catalysed by branched-chain amino acid aminotransferase: ilvE_1 (NCTC10568_00081), ilvE_2 (NCTC10568_00082).
6. New starting compound: 2-Oxobutanoate => (S)-2-Aceto-2-hydroxybutanoate. Pyruvate + 2-Oxobutanoate <=> (S)-2-Aceto-2-hydroxybutanoate + CO2 (R08648, EC 2.2.1.6). Catalysed by acetolactate synthase I/II/III large subunit: ilvG, ilvI; acetolactate synthase I/III small subunit: ilvH; acetolactate synthase II small subunit: ilvM.
7. (S)-2-Aceto-2-hydroxybutanoate <=> (R)-3-Hydroxy-3-methyl-2-oxopentanoate (R05069, EC 1.1.1.86). Catalysed by ketol-acid reductoisomerase: ilvC.
8. (R)-3-Hydroxy-3-methyl-2-oxopentanoate => (R)-2,3-Dihydroxy-3-methylpentanoate. (R)-2,3-Dihydroxy-3-methylpentanoate + NADP+ <=> (R)-3-Hydroxy-3-methyl-2-oxopentanoate + NADPH + H+ (R05068, EC 1.1.1.86). Catalysed by ketol-acid reductoisomerase: ilvC.
9. (R)-2,3-Dihydroxy-3-methylpentanoate => (S)-3-Methyl-2-oxopentanoic acid. (R)-2,3-Dihydroxy-3-methylpentanoate <=> (S)-3-Methyl-2-oxopentanoic acid + H2O (R05070, EC 4.2.1.9). Catalysed by dihydroxy-acid dehydratase: ilvD.
10. (S)-3-Methyl-2-oxopentanoic acid <=> L-Isoleucine. L-Isoleucine + 2-Oxoglutarate <=> (S)-3-Methyl-2-oxopentanoic acid + L-Glutamate (R02199, EC 2.6.1.42). Catalysed by branched-chain amino acid aminotransferase: ilvE_1, ilvE_2.

Lysine biosynthesis, succinyl-DAP pathway, aspartate => lysine (module M00016, complete in this genome)
1. L-Aspartate => 4-Phospho-L-aspartate. ATP + L-Aspartate <=> ADP + 4-Phospho-L-aspartate (R00480, EC 2.7.2.4). Catalysed by aspartate kinase: lysC (NCTC10568_00726); bifunctional aspartokinase / homoserine dehydrogenase 1: thrA (NCTC10568_01291).
2. 4-Phospho-L-aspartate => L-Aspartate 4-semialdehyde. L-Aspartate 4-semialdehyde + Orthophosphate + NADP+ <=> 4-Phospho-L-aspartate + NADPH + H+ (R02291, EC 1.2.1.11). Catalysed by aspartate-semialdehyde dehydrogenase: asd (NCTC10568_00006).
3. L-Aspartate 4-semialdehyde => (2S,4S)-4-Hydroxy-2,3,4,5-tetrahydrodipicolinate. L-Aspartate 4-semialdehyde + Pyruvate <=> (2S,4S)-4-Hydroxy-2,3,4,5-tetrahydrodipicolinate + H2O (R10147, EC 4.3.3.7). Catalysed by 4-hydroxy-tetrahydrodipicolinate synthase: dapA (NCTC10568_00392).
4. (2S,4S)-4-Hydroxy-2,3,4,5-tetrahydrodipicolinate => 2,3,4,5-Tetrahydrodipicolinate. 2,3,4,5-Tetrahydrodipicolinate + NAD+ + H2O <=> (2S,4S)-4-Hydroxy-2,3,4,5-tetrahydrodipicolinate + NADH + H+ (R04198, EC 1.17.1.8). Catalysed by 4-hydroxy-tetrahydrodipicolinate reductase: dapB (NCTC10568_00756). Alternatively: 2,3,4,5-Tetrahydrodipicolinate + NADP+ + H2O <=> (2S,4S)-4-Hydroxy-2,3,4,5-tetrahydrodipicolinate + NADPH + H+ (R04199, EC 1.17.1.8). Catalysed by 4-hydroxy-tetrahydrodipicolinate reductase: dapB.
5. 2,3,4,5-Tetrahydrodipicolinate => N-Succinyl-2-L-amino-6-oxoheptanedioate. Succinyl-CoA + 2,3,4,5-Tetrahydrodipicolinate + H2O <=> CoA + N-Succinyl-2-L-amino-6-oxoheptanedioate (R04365, EC 2.3.1.117). Catalysed by 2,3,4,5-tetrahydropyridine-2,6-dicarboxylate N-succinyltransferase: dapD (NCTC10568_02258).
6. N-Succinyl-2-L-amino-6-oxoheptanedioate => N-Succinyl-LL-2,6-diaminoheptanedioate. N-Succinyl-LL-2,6-diaminoheptanedioate + 2-Oxoglutarate <=> N-Succinyl-2-L-amino-6-oxoheptanedioate + L-Glutamate (R04475, EC 2.6.1.17). Catalysed by acetylornithine/N-succinyldiaminopimelate aminotransferase: argD2_1 (NCTC10568_01299), argD2_2 (NCTC10568_01300).
7. N-Succinyl-LL-2,6-diaminoheptanedioate => LL-2,6-Diaminoheptanedioate. N-Succinyl-LL-2,6-diaminoheptanedioate + H2O <=> Succinate + LL-2,6-Diaminoheptanedioate (R02734, EC 3.5.1.18). Catalysed by succinyl-diaminopimelate desuccinylase: dapE (NCTC10568_02269).
8. LL-2,6-Diaminoheptanedioate <=> meso-2,6-Diaminoheptanedioate (R02735, EC 5.1.1.7). Catalysed by diaminopimelate epimerase: dapF (NCTC10568_01873).
9. meso-2,6-Diaminoheptanedioate => L-Lysine. meso-2,6-Diaminoheptanedioate <=> L-Lysine + CO2 (R00451, EC 4.1.1.20). Catalysed by diaminopimelate decarboxylase: lysA (NCTC10568_01866).

Methionine biosynthesis, aspartate => homoserine => methionine (module M00017, complete in this genome)
1. L-Aspartate => 4-Phospho-L-aspartate. Reaction R00480 (lysC, thrA), as in step 1 of module M00016.
2. 4-Phospho-L-aspartate => L-Aspartate 4-semialdehyde. Reaction R02291 (asd), as in step 2 of module M00016.
3. L-Aspartate 4-semialdehyde => L-Homoserine. L-Homoserine + NAD+ <=> L-Aspartate 4-semialdehyde + NADH + H+ (R01773, EC 1.1.1.3). Catalysed by bifunctional aspartokinase / homoserine dehydrogenase 1: thrA. Alternatively: L-Homoserine + NADP+ <=> L-Aspartate 4-semialdehyde + NADPH + H+ (R01775, EC 1.1.1.3). Catalysed by bifunctional aspartokinase / homoserine dehydrogenase 1: thrA.
4. L-Homoserine => O-Succinyl-L-homoserine. Succinyl-CoA + L-Homoserine <=> CoA + O-Succinyl-L-homoserine (R01777, EC 2.3.1.46). Catalysed by homoserine O-acetyltransferase/O-succinyltransferase: metX (NCTC10568_01076).
5. O-Succinyl-L-homoserine => L-Cystathionine. O-Succinyl-L-homoserine + L-Cysteine <=> L-Cystathionine + Succinate (R03260, EC 2.5.1.48). Catalysed by cystathionine gamma-synthase: metB (NCTC10568_00757).
6. From the product of step 3: L-Homoserine => O-Phospho-L-homoserine. ATP + L-Homoserine <=> ADP + O-Phospho-L-homoserine (R01771, EC 2.7.1.39). Catalysed by homoserine kinase: thrB (NCTC10568_01292).
7. O-Phospho-L-homoserine => L-Cystathionine. Reaction R13363. No gene is listed for this step.
8. L-Cystathionine => L-Homocysteine. L-Cystathionine + H2O <=> L-Homocysteine + Ammonia + Pyruvate (R01286, EC 4.4.1.13). Catalysed by cysteine-S-conjugate beta-lyase: metC1 (NCTC10568_01203).
9. L-Homocysteine => L-Methionine. 5-Methyltetrahydropteroyltri-L-glutamate + L-Homocysteine <=> Tetrahydropteroyltri-L-glutamate + L-Methionine (R04405, EC 2.1.1.14). Catalysed by 5-methyltetrahydropteroyltriglutamate--homocysteine methyltransferase: metE_3 (NCTC10568_01444), metE_4 (NCTC10568_01445).

Histidine biosynthesis, PRPP => histidine (module M00026, complete in this genome)
1. 5-Phospho-alpha-D-ribose 1-diphosphate => 1-(5-Phospho-D-ribosyl)-ATP. 1-(5-Phospho-D-ribosyl)-ATP + Diphosphate <=> ATP + 5-Phospho-alpha-D-ribose 1-diphosphate (R01071, EC 2.4.2.17). Catalysed by ATP phosphoribosyltransferase: hisG (NCTC10568_02418).
2. 1-(5-Phospho-D-ribosyl)-ATP => Phosphoribosyl-AMP. 1-(5-Phospho-D-ribosyl)-ATP + H2O <=> Phosphoribosyl-AMP + Diphosphate (R04035, EC 3.6.1.31). Catalysed by phosphoribosyl-AMP cyclohydrolase / phosphoribosyl-ATP pyrophosphohydrolase: hisI (NCTC10568_02428).
3. Phosphoribosyl-AMP => 5-(5-Phospho-D-ribosylaminoformimino)-1-(5-phosphoribosyl)-imidazole-4-carboxamide. Phosphoribosyl-AMP + H2O <=> 5-(5-Phospho-D-ribosylaminoformimino)-1-(5-phosphoribosyl)-imidazole-4-carboxamide (R04037, EC 3.5.4.19). Catalysed by phosphoribosyl-AMP cyclohydrolase / phosphoribosyl-ATP pyrophosphohydrolase: hisI.
4. 5-(5-Phospho-D-ribosylaminoformimino)-1-(5-phosphoribosyl)-imidazole-4-carboxamide <=> N-(5'-Phospho-D-1'-ribulosylformimino)-5-amino-1-(5''-phospho-D-ribosyl)-4-imidazolecarboxamide (R04640, EC 5.3.1.16). Catalysed by phosphoribosylformimino-5-aminoimidazole carboxamide ribotide isomerase: hisA (NCTC10568_02426).
5. N-(5'-Phospho-D-1'-ribulosylformimino)-5-amino-1-(5''-phospho-D-ribosyl)-4-imidazolecarboxamide => D-erythro-1-(Imidazol-4-yl)glycerol 3-phosphate. N-(5'-Phospho-D-1'-ribulosylformimino)-5-amino-1-(5''-phospho-D-ribosyl)-4-imidazolecarboxamide + L-Glutamine <=> D-erythro-1-(Imidazol-4-yl)glycerol 3-phosphate + 1-(5'-Phosphoribosyl)-5-amino-4-imidazolecarboxamide + L-Glutamate (R04558, EC 4.3.2.10). Catalysed by imidazole glycerol-phosphate synthase subunit HisF: hisF (NCTC10568_02427); imidazole glycerol-phosphate synthase subunit HisH: hisH (NCTC10568_02424).
6. D-erythro-1-(Imidazol-4-yl)glycerol 3-phosphate => 3-(Imidazol-4-yl)-2-oxopropyl phosphate. D-erythro-1-(Imidazol-4-yl)glycerol 3-phosphate <=> 3-(Imidazol-4-yl)-2-oxopropyl phosphate + H2O (R03457, EC 4.2.1.19). Catalysed by imidazoleglycerol-phosphate dehydratase / histidinol-phosphatase: hisB (NCTC10568_02422).
7. 3-(Imidazol-4-yl)-2-oxopropyl phosphate => L-Histidinol phosphate. L-Histidinol phosphate + 2-Oxoglutarate <=> 3-(Imidazol-4-yl)-2-oxopropyl phosphate + L-Glutamate (R03243, EC 2.6.1.9). Catalysed by histidinol-phosphate aminotransferase: hisC1 (NCTC10568_00734), hisC2 (NCTC10568_02420).
8. L-Histidinol phosphate => L-Histidinol. L-Histidinol phosphate + H2O <=> L-Histidinol + Orthophosphate (R03013, EC 3.1.3.15). Catalysed by imidazoleglycerol-phosphate dehydratase / histidinol-phosphatase: hisB.
9. L-Histidinol => L-Histidinal. L-Histidinol + NAD+ <=> L-Histidinal + NADH + H+ (R03012, EC 1.1.1.23). Catalysed by histidinol dehydrogenase: hisD (NCTC10568_02419).
10. L-Histidinal => L-Histidine. L-Histidinal + H2O + NAD+ <=> L-Histidine + NADH + H+ (R01163, EC 1.1.1.23). Catalysed by histidinol dehydrogenase: hisD.

Shikimate pathway, phosphoenolpyruvate + erythrose-4P => chorismate (module M00022, complete in this genome)
1. Phosphoenolpyruvate + D-Erythrose 4-phosphate => 2-Dehydro-3-deoxy-D-arabino-heptonate 7-phosphate. Phosphoenolpyruvate + D-Erythrose 4-phosphate + H2O <=> 2-Dehydro-3-deoxy-D-arabino-heptonate 7-phosphate + Orthophosphate (R01826, EC 2.5.1.54). Catalysed by 3-deoxy-7-phosphoheptulonate synthase: aroF (NCTC10568_00213), aroG (NCTC10568_00834).
2. 2-Dehydro-3-deoxy-D-arabino-heptonate 7-phosphate => 3-Dehydroquinate. 2-Dehydro-3-deoxy-D-arabino-heptonate 7-phosphate <=> 3-Dehydroquinate + Orthophosphate (R03083, EC 4.2.3.4). Catalysed by 3-dehydroquinate synthase: aroB (NCTC10568_00221).
3. 3-Dehydroquinate => 3-Dehydroshikimate. 3-Dehydroquinate <=> 3-Dehydroshikimate + H2O (R03084, EC 4.2.1.10). Catalysed by 3-dehydroquinate dehydratase II: aroQ (NCTC10568_02259).
4. 3-Dehydroshikimate => Shikimate. Shikimate + NADP+ <=> 3-Dehydroshikimate + NADPH + H+ (R02413, EC 1.1.1.25). Catalysed by shikimate dehydrogenase: aroE (NCTC10568_01427).
5. Shikimate => Shikimate 3-phosphate. ATP + Shikimate <=> ADP + Shikimate 3-phosphate (R02412, EC 2.7.1.71). Catalysed by shikimate kinase: aroK (NCTC10568_00222).
6. Shikimate 3-phosphate => 5-O-(1-Carboxyvinyl)-3-phosphoshikimate. Phosphoenolpyruvate + Shikimate 3-phosphate <=> Orthophosphate + 5-O-(1-Carboxyvinyl)-3-phosphoshikimate (R03460, EC 2.5.1.19). Catalysed by 3-phosphoshikimate 1-carboxyvinyltransferase: aroA (NCTC10568_00735).
7. 5-O-(1-Carboxyvinyl)-3-phosphoshikimate => Chorismate. 5-O-(1-Carboxyvinyl)-3-phosphoshikimate <=> Chorismate + Orthophosphate (R01714, EC 4.2.3.5). Catalysed by chorismate synthase: aroC (NCTC10568_00685).

Tryptophan biosynthesis, chorismate => tryptophan (module M00023, complete in this genome)
1. Chorismate => Anthranilate. Chorismate + Ammonia <=> Anthranilate + Pyruvate + H2O (R00985, EC 4.1.3.27). Catalysed by anthranilate synthase component I: trpE (NCTC10568_01456); anthranilate synthase component II: pabA (NCTC10568_01457). Alternatively: Chorismate + L-Glutamine <=> Anthranilate + Pyruvate + L-Glutamate (R00986, EC 4.1.3.27). Catalysed by anthranilate synthase component I: trpE; anthranilate synthase component II: pabA.
2. Anthranilate => N-(5-Phospho-D-ribosyl)anthranilate. N-(5-Phospho-D-ribosyl)anthranilate + Diphosphate <=> Anthranilate + 5-Phospho-alpha-D-ribose 1-diphosphate (R01073, EC 2.4.2.18). Catalysed by anthranilate phosphoribosyltransferase: trpD (NCTC10568_01458).
3. N-(5-Phospho-D-ribosyl)anthranilate <=> 1-(2-Carboxyphenylamino)-1-deoxy-D-ribulose 5-phosphate (R03509, EC 5.3.1.24). Catalysed by indole-3-glycerol phosphate synthase / phosphoribosylanthranilate isomerase: trpCF (NCTC10568_00437).
4. 1-(2-Carboxyphenylamino)-1-deoxy-D-ribulose 5-phosphate => Indoleglycerol phosphate. 1-(2-Carboxyphenylamino)-1-deoxy-D-ribulose 5-phosphate <=> Indoleglycerol phosphate + CO2 + H2O (R03508, EC 4.1.1.48). Catalysed by indole-3-glycerol phosphate synthase / phosphoribosylanthranilate isomerase: trpCF.
5. Indoleglycerol phosphate => L-Tryptophan. L-Serine + Indoleglycerol phosphate <=> L-Tryptophan + D-Glyceraldehyde 3-phosphate + H2O (R02722, EC 4.2.1.20). Catalysed by tryptophan synthase alpha chain: trpA (NCTC10568_01040); tryptophan synthase beta chain: trpB (NCTC10568_01041).

Glycolysis, core module involving three-carbon compounds (module M00002, complete in this genome)
1. Glycerone phosphate <=> D-Glyceraldehyde 3-phosphate. D-Glyceraldehyde 3-phosphate <=> Glycerone phosphate (R01015, EC 5.3.1.1). Catalysed by triosephosphate isomerase (TIM): tpiA (NCTC10568_02321).
2. D-Glyceraldehyde 3-phosphate <=> 3-Phospho-D-glyceroyl phosphate. D-Glyceraldehyde 3-phosphate + Orthophosphate + NAD+ <=> 3-Phospho-D-glyceroyl phosphate + NADH + H+ (R01061, EC 1.2.1.12). Catalysed by glyceraldehyde 3-phosphate dehydrogenase (phosphorylating): gapA (NCTC10568_01083).
3. 3-Phospho-D-glyceroyl phosphate <=> 3-Phospho-D-glycerate. ATP + 3-Phospho-D-glycerate <=> ADP + 3-Phospho-D-glyceroyl phosphate (R01512, EC 2.7.2.3). Catalysed by phosphoglycerate kinase: pgk (NCTC10568_01553).
4. 3-Phospho-D-glycerate <=> 2-Phospho-D-glycerate. 2-Phospho-D-glycerate <=> 3-Phospho-D-glycerate (R01518, EC 5.4.2.11). Catalysed by 2,3-bisphosphoglycerate-dependent phosphoglycerate mutase: gpmA (NCTC10568_00516).
5. 2-Phospho-D-glycerate <=> Phosphoenolpyruvate. 2-Phospho-D-glycerate <=> Phosphoenolpyruvate + H2O (R00658, EC 4.2.1.11). Catalysed by enolase 1/2/3: eno (NCTC10568_01394).
6. Phosphoenolpyruvate => Pyruvate. ATP + Pyruvate <=> ADP + Phosphoenolpyruvate (R00200, EC 2.7.1.40). Catalysed by pyruvate kinase: pykA_1 (NCTC10568_00100), pykA_2 (NCTC10568_00101), pykA_3 (NCTC10568_00215).

Ornithine biosynthesis, glutamate => ornithine (module M00028, complete in this genome)
1. L-Glutamate => N-Acetyl-L-glutamate. Acetyl-CoA + L-Glutamate <=> CoA + N-Acetyl-L-glutamate (R00259, EC 2.3.1.1). Catalysed by amino-acid N-acetyltransferase: argA (NCTC10568_00736).
2. N-Acetyl-L-glutamate => N-Acetyl-L-glutamate 5-phosphate. ATP + N-Acetyl-L-glutamate <=> ADP + N-Acetyl-L-glutamate 5-phosphate (R02649, EC 2.7.2.8). Catalysed by acetylglutamate kinase: argB (NCTC10568_01301).
3. N-Acetyl-L-glutamate 5-phosphate => N-Acetyl-L-glutamate 5-semialdehyde. N-Acetyl-L-glutamate 5-semialdehyde + Orthophosphate + NADP+ <=> N-Acetyl-L-glutamate 5-phosphate + NADPH + H+ (R03443, EC 1.2.1.38). Catalysed by N-acetyl-gamma-glutamyl-phosphate reductase: argC (NCTC10568_01302).
4. N-Acetyl-L-glutamate 5-semialdehyde => N-Acetylornithine. N-Acetylornithine + 2-Oxoglutarate <=> N-Acetyl-L-glutamate 5-semialdehyde + L-Glutamate (R02283, EC 2.6.1.11). Catalysed by acetylornithine/N-succinyldiaminopimelate aminotransferase: argD2_1, argD2_2.
5. N-Acetylornithine => L-Ornithine. N-Acetylornithine + H2O <=> Acetate + L-Ornithine (R00669, EC 3.5.1.16). Catalysed by acetylornithine deacetylase: argE (NCTC10568_01360).

Pentose phosphate pathway, non-oxidative phase, fructose-6P => ribose-5P (module M00007, complete in this genome)
1. D-Fructose 6-phosphate + D-Glyceraldehyde 3-phosphate <=> D-Erythrose 4-phosphate + D-Xylulose 5-phosphate (R01067, EC 2.2.1.1). Catalysed by transketolase: tktA (NCTC10568_00319).
2. D-Erythrose 4-phosphate + D-Fructose 6-phosphate <=> Sedoheptulose 7-phosphate + D-Glyceraldehyde 3-phosphate. Sedoheptulose 7-phosphate + D-Glyceraldehyde 3-phosphate <=> D-Erythrose 4-phosphate + D-Fructose 6-phosphate (R08575, EC 2.2.1.2). Catalysed by transaldolase: mipB (NCTC10568_00066).
3. Sedoheptulose 7-phosphate + D-Glyceraldehyde 3-phosphate <=> D-Ribose 5-phosphate + D-Xylulose 5-phosphate (R01641, EC 2.2.1.1). Catalysed by transketolase: tktA.
4. D-Xylulose 5-phosphate <=> D-Ribulose 5-phosphate. D-Ribulose 5-phosphate <=> D-Xylulose 5-phosphate (R01529, EC 5.1.3.1). Catalysed by ribulose-phosphate 3-epimerase: rpe (NCTC10568_02199).
5. D-Ribulose 5-phosphate <=> D-Ribose 5-phosphate. D-Ribose 5-phosphate <=> D-Ribulose 5-phosphate (R01056, EC 5.3.1.6). Catalysed by ribose 5-phosphate isomerase A: rpiA (NCTC10568_01774).

Serine biosynthesis, glycerate-3P => serine (module M00020, complete in this genome)
1. 3-Phospho-D-glycerate <=> 3-Phosphonooxypyruvate. 3-Phospho-D-glycerate + NAD+ <=> 3-Phosphonooxypyruvate + NADH + H+ (R01513, EC 1.1.1.95). Catalysed by D-3-phosphoglycerate dehydrogenase / 2-oxoglutarate reductase: serA (NCTC10568_01775).
2. 3-Phosphonooxypyruvate <=> O-Phospho-L-serine. O-Phospho-L-serine + 2-Oxoglutarate <=> 3-Phosphonooxypyruvate + L-Glutamate (R04173, EC 2.6.1.52). Catalysed by phosphoserine aminotransferase: serC (NCTC10568_00732).
3. O-Phospho-L-serine => L-Serine. O-Phospho-L-serine + H2O <=> L-Serine + Orthophosphate (R00582, EC 3.1.3.3). Catalysed by phosphoserine phosphatase: serB (NCTC10568_01532).

Proline biosynthesis, glutamate => proline (module M00015, complete in this genome)
1. L-Glutamate => L-Glutamyl 5-phosphate. ATP + L-Glutamate <=> ADP + L-Glutamyl 5-phosphate (R00239, EC 2.7.2.11). Catalysed by glutamate 5-kinase: proB (NCTC10568_00412).
2. L-Glutamyl 5-phosphate => L-Glutamate 5-semialdehyde. L-Glutamate 5-semialdehyde + Orthophosphate + NADP+ <=> L-Glutamyl 5-phosphate + NADPH + H+ (R03313, EC 1.2.1.41). Catalysed by glutamate-5-semialdehyde dehydrogenase: proA (NCTC10568_02350).
3. L-Glutamate 5-semialdehyde => (S)-1-Pyrroline-5-carboxylate. L-Glutamate 5-semialdehyde <=> (S)-1-Pyrroline-5-carboxylate + H2O (R03314). Non-enzymatic.
4. (S)-1-Pyrroline-5-carboxylate => L-Proline. L-Proline + NADP+ <=> (S)-1-Pyrroline-5-carboxylate + NADPH + H+ (R01251, EC 1.5.1.2). Catalysed by pyrroline-5-carboxylate reductase: proC (NCTC10568_00186).

Arginine biosynthesis, ornithine => arginine (module M00844, complete in this genome)
1. Carbamoyl phosphate + L-Ornithine => L-Citrulline. Carbamoyl phosphate + L-Ornithine <=> Orthophosphate + L-Citrulline (R01398, EC 2.1.3.3). Catalysed by ornithine carbamoyltransferase: argF (NCTC10568_01631).
2. L-Citrulline + L-Aspartate => N-(L-Arginino)succinate. ATP + L-Citrulline + L-Aspartate <=> AMP + Diphosphate + N-(L-Arginino)succinate (R01954, EC 6.3.4.5). Catalysed by argininosuccinate synthase: argG (NCTC10568_01097).
3. N-(L-Arginino)succinate => L-Arginine + Fumarate. N-(L-Arginino)succinate <=> Fumarate + L-Arginine (R01086, EC 4.3.2.1). Catalysed by argininosuccinate lyase: argH_2 (NCTC10568_01472).

Cysteine biosynthesis, serine => cysteine (module M00021, complete in this genome)
1. L-Serine => O-Acetyl-L-serine. L-Serine + Acetyl-CoA <=> O-Acetyl-L-serine + CoA (R00586, EC 2.3.1.30). Catalysed by serine O-acetyltransferase: cysE (NCTC10568_01794).
2. O-Acetyl-L-serine + Hydrogen sulfide => L-Cysteine. O-Acetyl-L-serine + Hydrogen sulfide <=> L-Cysteine + Acetate (R00897, EC 2.5.1.47). Catalysed by cysteine synthase: cysK (NCTC10568_01293).

Phenylalanine biosynthesis, chorismate => phenylpyruvate => phenylalanine (module M00024, partly present)
1. Chorismate <=> Prephenate (R01715, EC 5.4.99.5). Catalysed by chorismate mutase / prephenate dehydratase: pheA (NCTC10568_00261); chorismate mutase / prephenate dehydrogenase: tyrA (NCTC10568_00212).
2. Prephenate => Phenylpyruvate. Prephenate <=> Phenylpyruvate + H2O + CO2 (R01373, EC 4.2.1.51). Catalysed by chorismate mutase / prephenate dehydratase: pheA.
3. Phenylpyruvate => L-Phenylalanine. L-Phenylalanine + 2-Oxoglutarate <=> Phenylpyruvate + L-Glutamate (R00694, EC 2.6.1.1, 2.6.1.9). Catalysed by aspartate aminotransferase: aspC (NCTC10568_00779); histidinol-phosphate aminotransferase: hisC1, hisC2.

Tyrosine biosynthesis, chorismate => HPP => tyrosine (module M00025, partly present)
1. Chorismate => Prephenate. Reaction R01715 (pheA, tyrA), as in step 1 of module M00024.
2. Prephenate => 3-(4-Hydroxyphenyl)pyruvate. Prephenate + NAD+ <=> 3-(4-Hydroxyphenyl)pyruvate + CO2 + NADH + H+ (R01728, EC 1.3.1.12). Catalysed by chorismate mutase / prephenate dehydrogenase: tyrA.
3. 3-(4-Hydroxyphenyl)pyruvate => L-Tyrosine. L-Tyrosine + 2-Oxoglutarate <=> 3-(4-Hydroxyphenyl)pyruvate + L-Glutamate (R00734, EC 2.6.1.1, 2.6.1.9). Catalysed by aspartate aminotransferase: aspC; histidinol-phosphate aminotransferase: hisC1, hisC2.

Isoleucine biosynthesis, pyruvate => 2-oxobutanoate (module M00535, partly present)
1. Pyruvate => (R)-2-Methylmalate. Reaction R07399. No gene is listed for this step.
2. (R)-2-Methylmalate => 2-Methylmaleate. (R)-2-Methylmalate <=> 2-Methylmaleate + H2O (R03896, EC 4.2.1.35). Catalysed by 3-isopropylmalate/(R)-2-methylmalate dehydratase large subunit: leuC (NCTC10568_00160); 3-isopropylmalate/(R)-2-methylmalate dehydratase small subunit: leuD (NCTC10568_00159).
3. 2-Methylmaleate => D-erythro-3-Methylmalate. 2-Methylmaleate + H2O <=> D-erythro-3-Methylmalate (R03898, EC 4.2.1.35). Catalysed by 3-isopropylmalate/(R)-2-methylmalate dehydratase large subunit: leuC; 3-isopropylmalate/(R)-2-methylmalate dehydratase small subunit: leuD.
4. D-erythro-3-Methylmalate => 2-Oxobutanoate. 2-Oxobutanoate + CO2 + NADH + H+ <=> D-erythro-3-Methylmalate + NAD+ (R00994, EC 1.1.1.85). Catalysed by 3-isopropylmalate dehydrogenase: leuB (NCTC10568_01085).

Cysteine biosynthesis, methionine => cysteine (module M00609, partly present)
1. L-Methionine => S-Adenosyl-L-methionine. Orthophosphate + Diphosphate + S-Adenosyl-L-methionine <=> ATP + L-Methionine + H2O (R00177, EC 2.5.1.6). Catalysed by S-adenosylmethionine synthetase: metK (NCTC10568_01355).
2. S-Adenosyl-L-methionine => S-Adenosyl-L-homocysteine. Reaction R10404. No gene is listed for this step.
3. S-Adenosyl-L-homocysteine => S-Ribosyl-L-homocysteine. S-Adenosyl-L-homocysteine + H2O <=> S-Ribosyl-L-homocysteine + Adenine (R00194, EC 3.2.2.9). Catalysed by adenosylhomocysteine nucleosidase: mtn (NCTC10568_01999).
4. S-Ribosyl-L-homocysteine => L-Homocysteine. S-Ribosyl-L-homocysteine <=> (S)-4,5-Dihydroxypentane-2,3-dione + L-Homocysteine (R01291, EC 4.4.1.21). Catalysed by S-ribosylhomocysteine lyase: luxS (NCTC10568_01518).
5. L-Homocysteine => L-Cystathionine. Reaction R10305. No gene is listed for this step.
6. L-Cystathionine => L-Cysteine. Reaction R01001. No gene is listed for this step.

Formaldehyde assimilation, ribulose monophosphate pathway (module M00345, partly present)
1. D-Ribulose 5-phosphate + Formaldehyde <=> D-arabino-Hex-3-ulose 6-phosphate. Reaction R05338. No gene is listed for this step.
2. D-arabino-Hex-3-ulose 6-phosphate <=> D-Fructose 6-phosphate. Reaction R05339. No gene is listed for this step.
3. D-Fructose 6-phosphate <=> D-Fructose 1,6-bisphosphate. ATP + D-Fructose 6-phosphate <=> ADP + D-Fructose 1,6-bisphosphate (R00756, EC 2.7.1.11). Catalysed by 6-phosphofructokinase 1: pfkA (NCTC10568_01405).
4. D-Fructose 1,6-bisphosphate <=> D-Glyceraldehyde 3-phosphate. D-Fructose 1,6-bisphosphate <=> Glycerone phosphate + D-Glyceraldehyde 3-phosphate (R01068, EC 4.1.2.13). Catalysed by fructose-bisphosphate aldolase, class II: fbaA (NCTC10568_01552).

Further reactions
  N-Acetyl-L-citrulline => L-Citrulline. N-Acetyl-L-citrulline + H2O <=> Acetate + L-Citrulline (R09107, EC 3.5.1.16). Catalysed by acetylornithine deacetylase: argE.
  L-Threonine => 2-Oxobutanoate. L-Threonine <=> 2-Oxobutanoate + Ammonia (R00996, EC 4.3.1.19). Catalysed by threonine dehydratase: ilvA (NCTC10568_01772).
  O-Phospho-L-homoserine => L-Threonine. O-Phospho-L-homoserine + H2O <=> L-Threonine + Orthophosphate (R01466, EC 4.2.3.1). Catalysed by threonine synthase: thrC_1 (NCTC10568_01267), thrC_2 (NCTC10568_01833).
  L-Arogenate => L-Phenylalanine. L-Arogenate <=> L-Phenylalanine + H2O + CO2 (R00691, EC 4.2.1.51). Catalysed by chorismate mutase / prephenate dehydratase: pheA.
  D-Ribose 5-phosphate => 5-Phospho-alpha-D-ribose 1-diphosphate. ATP + D-Ribose 5-phosphate <=> AMP + 5-Phospho-alpha-D-ribose 1-diphosphate (R01049, EC 2.7.6.1). Catalysed by ribose-phosphate pyrophosphokinase: prsA (NCTC10568_00581).
  L-Aspartate 4-semialdehyde => L-2,4-Diaminobutanoate. L-Glutamate + L-Aspartate 4-semialdehyde <=> 2-Oxoglutarate + L-2,4-Diaminobutanoate (R06977, EC 2.6.1.76). Catalysed by diaminobutyrate-2-oxoglutarate transaminase: dat (NCTC10568_02369).
  3-Methyl-2-oxobutanoic acid => alpha-Isopropylmalate. alpha-Isopropylmalate + CoA <=> Acetyl-CoA + 3-Methyl-2-oxobutanoic acid + H2O (R01213, EC 2.3.3.13). Catalysed by 2-isopropylmalate synthase: leuA (NCTC10568_01126).
  alpha-Isopropylmalate => (2R,3S)-3-Isopropylmalate. (2R,3S)-3-Isopropylmalate <=> alpha-Isopropylmalate (R10170, EC 4.2.1.33). Catalysed by 3-isopropylmalate/(R)-2-methylmalate dehydratase large subunit: leuC; 3-isopropylmalate/(R)-2-methylmalate dehydratase small subunit: leuD.
  (2R,3S)-3-Isopropylmalate => 4-Methyl-2-oxopentanoate. (2R,3S)-3-Isopropylmalate + NAD+ <=> 4-Methyl-2-oxopentanoate + CO2 + NADH + H+ (R10052, EC 1.1.1.85). Catalysed by 3-isopropylmalate dehydrogenase: leuB.
  L-Aspartate <=> Oxaloacetate. L-Aspartate + 2-Oxoglutarate <=> Oxaloacetate + L-Glutamate (R00355, EC 2.6.1.1). Catalysed by aspartate aminotransferase: aspC.
  L-Aspartate => L-Asparagine. ATP + L-Aspartate + Ammonia <=> AMP + Diphosphate + L-Asparagine (R00483, EC 6.3.1.1). Catalysed by aspartate--ammonia ligase: asnA (NCTC10568_02216).
  L-Glutamate => L-Glutamine. ATP + L-Glutamate + Ammonia <=> ADP + Orthophosphate + L-Glutamine (R00253, EC 6.3.1.2). Catalysed by glutamine synthetase: glnA (NCTC10568_02336).
  Glycine <=> L-Serine. 5,10-Methylenetetrahydrofolate + Glycine + H2O <=> Tetrahydrofolate + L-Serine (R00945, EC 2.1.2.1). Catalysed by glycine hydroxymethyltransferase: glyA (NCTC10568_01333).
  L-Serine => Pyruvate. L-Serine <=> Pyruvate + Ammonia (R00220, EC 4.3.1.17, 4.3.1.19). Catalysed by L-serine dehydratase: sdaA (NCTC10568_00439); threonine dehydratase: ilvA.
  2-Oxoglutarate <=> L-Glutamate. L-Alanine + 2-Oxoglutarate <=> Pyruvate + L-Glutamate (R00258, EC 2.6.1.2). Catalysed by alanine-synthesizing transaminase: NCTC10568_00251.
  (S)-1-Pyrroline-5-carboxylate => L-Proline. L-Proline + NAD+ <=> (S)-1-Pyrroline-5-carboxylate + NADH + H+ (R01248, EC 1.5.1.2). Catalysed by pyrroline-5-carboxylate reductase: proC.
  O-Phospho-L-serine => L-Cysteine. O-Phospho-L-serine + Hydrogen sulfide <=> L-Cysteine + Orthophosphate (R07274, EC 2.5.1.47). Catalysed by cysteine synthase: cysK.
  L-Histidinol => L-Histidine. L-Histidinol + 2 NAD+ + H2O <=> L-Histidine + 2 NADH + 2 H+ (R01158, EC 1.1.1.23). Catalysed by histidinol dehydrogenase: hisD.
  L-Leucine <=> 4-Methyl-2-oxopentanoate. L-Leucine + 2-Oxoglutarate <=> 4-Methyl-2-oxopentanoate + L-Glutamate (R01090, EC 2.6.1.42). Catalysed by branched-chain amino acid aminotransferase: ilvE_1, ilvE_2.

Modules complete in this genome
  Valine/isoleucine biosynthesis, pyruvate => valine / 2-oxobutanoate => isoleucine (M00019)
  Serine biosynthesis, glycerate-3P => serine (M00020)
  Cysteine biosynthesis, serine => cysteine (M00021)
  Shikimate pathway, phosphoenolpyruvate + erythrose-4P => chorismate (M00022)
  Tryptophan biosynthesis, chorismate => tryptophan (M00023)
  Histidine biosynthesis, PRPP => histidine (M00026)
  Ornithine biosynthesis, glutamate => ornithine (M00028)
  Glycolysis, core module involving three-carbon compounds (M00002)
  PRPP biosynthesis, ribose-5P => PRPP (M00005)
  Pentose phosphate pathway, non-oxidative phase, fructose-6P => ribose-5P (M00007)
  Proline biosynthesis, glutamate => proline (M00015)
  Lysine biosynthesis, succinyl-DAP pathway, aspartate => lysine (M00016)
  Methionine biosynthesis, aspartate => homoserine => methionine (M00017)
  Threonine biosynthesis, aspartate => homoserine => threonine (M00018)
  Isoleucine biosynthesis, threonine => 2-oxobutanoate => isoleucine (M00570)
  Leucine biosynthesis, 2-oxoisovalerate => 2-oxoisocaproate (M00432)
  Arginine biosynthesis, ornithine => arginine (M00844)
